Generated by homology with MetaCyc database (JunGeng/Microbiota-D3), a genome-scale metabolic model of Parabacteroides merdae ATCC 43184: subsystems with one or two reactions (part 1 of 5)

hydrogen sulfide biosynthesis II (mammalian)
- L-cysteine + H2O → ammonium + hydrogen sulfide + pyruvate in the system. L-cysteine desulfhydrase;L-cysteine desulfidase (EC 4.4.1.1, 4.4.1.28), encoded by DY317_RS02315 [WP_005639146.1].

L-lactaldehyde degradation (aerobic)
- (S)-lactaldehyde + NAD+ + H2O → (S)-lactate + NADH + 2 H+ in the system. lactaldehyde dehydrogenase;NAD+ L-lactaldehyde dehydrogenase (EC 1.2.1.22), encoded by aldA [WP_005641934.1].

L-rhamnose degradation II
- (S)-lactaldehyde + NAD+ + H2O → (S)-lactate + NADH + 2 H+ in the system. lactaldehyde dehydrogenase;NAD+ L-lactaldehyde dehydrogenase (EC 1.2.1.22), encoded by aldA [WP_005641934.1].

lactate biosynthesis (archaea)
- (S)-lactaldehyde + NAD+ + H2O → (S)-lactate + NADH + 2 H+ in the system. lactaldehyde dehydrogenase;NAD+ L-lactaldehyde dehydrogenase (EC 1.2.1.22), encoded by aldA [WP_005641934.1].

methylglyoxal degradation V
- methylglyoxal + NADPH + H+ → (S)-lactaldehyde + NADP+ in the system. NADPH-dependent methylglyoxal reductase;methylglyoxal reductase (NADPH-dependent) (EC 1.1.1.283), encoded by DY317_RS01325 [WP_005641740.1].
- (S)-lactaldehyde + NAD+ + H2O → (S)-lactate + NADH + 2 H+ in the system. lactaldehyde dehydrogenase;NAD+ L-lactaldehyde dehydrogenase (EC 1.2.1.22), encoded by aldA [WP_005641934.1].

GDP-6-deoxy-D-altro-heptose biosynthesis
- GDP-6-deoxy-4-keto-D-arabino-heptose + NADPH + H+ → GDP-6-deoxy-D-altro-heptose + NADP+ in the system. GDP-6-deoxy-4-keto-D-arabino-heptose 4-reductase, encoded by DY317_RS16260 [WP_005635386.1]. PMID 23689373, 22787156, 21711244.

D-glucosaminate degradation
- 2-dehydro-3-deoxy-D-gluconate 6-phosphate → D-glyceraldehyde 3-phosphate + pyruvate in the system. 2-dehydro-3-deoxy-D-gluconate-6-phosphate aldolase;2-keto-3-deoxygluconate 6-phosphate aldolase;2-dehydro-3-deoxy-phosphogluconate aldolase;2-dehydro-3-deoxy-D-gluconate-6-phosphate D-glyceraldehyde-3-phosphate-lyase (pyruvate-forming) (EC 4.1.2.55, 4.1.2.14), encoded by DY317_RS10550 [WP_005633416.1].

Entner-Doudoroff shunt
- 2-dehydro-3-deoxy-D-gluconate 6-phosphate → D-glyceraldehyde 3-phosphate + pyruvate in the system. 2-dehydro-3-deoxy-D-gluconate-6-phosphate aldolase;2-keto-3-deoxygluconate 6-phosphate aldolase;2-dehydro-3-deoxy-phosphogluconate aldolase;2-dehydro-3-deoxy-D-gluconate-6-phosphate D-glyceraldehyde-3-phosphate-lyase (pyruvate-forming) (EC 4.1.2.55, 4.1.2.14), encoded by DY317_RS10550 [WP_005633416.1].

Kdo transfer to lipid IVA I
- CMP-3-deoxy-beta-D-manno-octulosonate + lipid IVA → CMP + alpha-Kdo-(2rarr6)-lipid IVA + H+ in the system. lipid IVA (2-6) 3-deoxy-D-manno-octulosonic acid transferase (EC 2.4.99.12), encoded by DY317_RS14030 [WP_005636722.1].
- CMP-3-deoxy-beta-D-manno-octulosonate + alpha-Kdo-(2rarr6)-lipid IVA → CMP + alpha-Kdo-(2->4)-alpha-Kdo-(2->6)-lipid IVA + H+ in the system. (KDO)-lipid IVA (2-4) 3-deoxy-D-manno-octulosonic acid transferase;KDO transferase (EC 2.4.99.13), encoded by DY317_RS14030 [WP_005636722.1].

Kdo transfer to lipid IVA II
- CMP-3-deoxy-beta-D-manno-octulosonate + lipid IVA → CMP + alpha-Kdo-(2rarr6)-lipid IVA + H+ in the system. lipid IVA (2-6) 3-deoxy-D-manno-octulosonic acid transferase (EC 2.4.99.12), encoded by DY317_RS14030 [WP_005636722.1].

2,3-dihydroxybenzoate biosynthesis
- chorismate ⇌ isochorismate in the system. isochorismate synthase;vibriobactin-specific isochorismate synthase (EC 5.4.4.2), encoded by DY317_RS02340 [WP_005639134.1].

salicylate biosynthesis I
- chorismate ⇌ isochorismate in the system. isochorismate synthase;vibriobactin-specific isochorismate synthase (EC 5.4.4.2), encoded by DY317_RS02340 [WP_005639134.1].

adenine and adenosine salvage III
- inosine + phosphate ⇌ hypoxanthine + alpha-D-ribose-1-phosphate in the system. inosine phosphorylase (EC 2.4.2.1), encoded by DY317_RS03155 [WP_005650283.1]. PMID 11337031.
- hypoxanthine + 5-phospho-alpha-D-ribose 1-diphosphate → IMP + diphosphate in the system. hypoxanthine phosphoribosyltransferase (EC 2.4.2.8), encoded by hpt [WP_005641272.1].

adenosine nucleotides degradation II
- inosine + phosphate ⇌ hypoxanthine + alpha-D-ribose-1-phosphate in the system. inosine phosphorylase (EC 2.4.2.1), encoded by DY317_RS03155 [WP_005650283.1]. PMID 11337031.

autoinducer AI-2 degradation
- coenzyme A + 3-hydroxy-5-phosphooxypentane-2,4-dione → acetyl-CoA + glycerone phosphate in the system. 3-hydroxy-2,4-pentadione 5-phosphate thiolase (EC 2.3.1.245), encoded by lsrF [WP_005638299.1].

adenosine nucleotides degradation I
- IMP + NAD+ + H2O ⇌ NADH + H+ + XMP in the system. IMP dehydrogenase;inosine-5'-monophosphate dehydrogenase;inosine 5'-monophosphate dehydrogenase (EC 1.1.1.205), encoded by DY317_RS15500 [WP_005636248.1].

inosine 5'-phosphate degradation
- IMP + NAD+ + H2O ⇌ NADH + H+ + XMP in the system. IMP dehydrogenase;inosine-5'-monophosphate dehydrogenase;inosine 5'-monophosphate dehydrogenase (EC 1.1.1.205), encoded by DY317_RS15500 [WP_005636248.1].
- phosphate + xanthosine → alpha-D-ribose-1-phosphate + xanthine in the system. xanthosine phosphorylase;purine nucleoside phosphorylase (EC 2.4.2.1), encoded by DY317_RS03155 [WP_005650283.1]. PMID 11337031, 12180982.

adenine salvage
- hypoxanthine + 5-phospho-alpha-D-ribose 1-diphosphate → IMP + diphosphate in the system. hypoxanthine phosphoribosyltransferase (EC 2.4.2.8), encoded by hpt [WP_005641272.1].

L-homocysteine biosynthesis
- acetyl-CoA + L-homoserine ⇌ coenzyme A + O-acetyl-L-homoserine in the system. homoserine O-acetyltransferase (EC 2.3.1.31), encoded by metA [WP_005640220.1].
- O-acetyl-L-homoserine + hydrogen sulfide ⇌ acetate + L-homocysteine + H+ in the system. O-acetylhomoserine sulfhydrylase (EC 2.5.1.49), encoded by DY317_RS06240 [WP_005637217.1] or DY317_RS08770 [WP_005639985.1].

L-methionine biosynthesis I
- 5-METHYL-THF-GLU-N + L-homocysteine → L-methionine + H4PteGlun in the system. cob(I)alamin-dependent methionine synthase (EC 2.1.1.13), encoded by metH [WP_005641530.1].
- 2-iminopropanoate + H2O → ammonium + pyruvate in the system. 2-iminopropanoate deaminase (EC 3.5.99.10), encoded by DY317_RS00140 [WP_005638101.1].

L-methionine biosynthesis III
- 5-METHYL-THF-GLU-N + L-homocysteine → L-methionine + H4PteGlun in the system. cob(I)alamin-dependent methionine synthase (EC 2.1.1.13), encoded by metH [WP_005641530.1].

L-methionine salvage from L-homocysteine
- 5-METHYL-THF-GLU-N + L-homocysteine → L-methionine + H4PteGlun in the system. cob(I)alamin-dependent methionine synthase (EC 2.1.1.13), encoded by metH [WP_005641530.1].

3,8-divinyl-chlorophyllide a biosynthesis II (anaerobic)
- coproporphyrinogen III + 2 S-Adenosyl-L-methionine → 2 CO2 + 2 5'-deoxyadenosine + 2 L-methionine + protoporphyrinogen IX in the system. coproporphyrinogen dehydrogenase;coproporphyrinogen III dehydrogenase (EC 1.3.98.3), encoded by hemN [WP_005640732.1] or hemW [WP_005650451.1].

heme b biosynthesis II (anaerobic)
- coproporphyrinogen III + 2 S-Adenosyl-L-methionine → 2 CO2 + 2 5'-deoxyadenosine + 2 L-methionine + protoporphyrinogen IX in the system. coproporphyrinogen dehydrogenase;coproporphyrinogen III dehydrogenase (EC 1.3.98.3), encoded by hemN [WP_005640732.1] or hemW [WP_005650451.1].

guanine and guanosine salvage
- guanosine + phosphate ⇌ guanine + alpha-D-ribose-1-phosphate in the system. guanosine phosphorylase (EC 2.4.2.15, 2.4.2.1), encoded by DY317_RS03155 [WP_005650283.1].
- guanine + 5-phospho-alpha-D-ribose 1-diphosphate → GMP + diphosphate in the system. guanine phosphoribosyltransferase (EC 2.4.2.8), encoded by hpt [WP_005641272.1].

guanine and guanosine salvage II
- guanine + 5-phospho-alpha-D-ribose 1-diphosphate → GMP + diphosphate in the system. guanine phosphoribosyltransferase (EC 2.4.2.8), encoded by hpt [WP_005641272.1].

guanosine nucleotides degradation II
- guanine + H+ + H2O → ammonium + xanthine in the system. guanine deaminase (EC 3.5.4.3), encoded by guaD [WP_005638008.1].

guanosine nucleotides degradation III
- guanosine + phosphate ⇌ guanine + alpha-D-ribose-1-phosphate in the system. guanosine phosphorylase (EC 2.4.2.15, 2.4.2.1), encoded by DY317_RS03155 [WP_005650283.1].
- guanine + H+ + H2O → ammonium + xanthine in the system. guanine deaminase (EC 3.5.4.3), encoded by guaD [WP_005638008.1].

6-hydroxymethyl-dihydropterin diphosphate biosynthesis III (Chlamydia)
- GTP + 3 H2O → 2,5-diamino-6-(5-phospho-D-ribosylamino)pyrimidin-4(3H)-one + formate + diphosphate + 2 H+ in the system. GTP cyclohydrolase II (EC 3.5.4.25), encoded by DY317_RS07210 [WP_005637634.1].

6-hydroxymethyl-dihydropterin diphosphate biosynthesis I
- GTP + H2O → 7,8-dihydroneopterin 3'-triphosphate + formate + H+ in the system. GTP cyclohydrolase;GTP cyclohydrolase I (EC 3.5.4.16), encoded by folE [WP_005640563.1].

6-hydroxymethyl-dihydropterin diphosphate biosynthesis IV (Plasmodium)
- GTP + H2O → 7,8-dihydroneopterin 3'-triphosphate + formate + H+ in the system. GTP cyclohydrolase;GTP cyclohydrolase I (EC 3.5.4.16), encoded by folE [WP_005640563.1].

drosopterin and aurodrosopterin biosynthesis
- GTP + H2O → 7,8-dihydroneopterin 3'-triphosphate + formate + H+ in the system. GTP cyclohydrolase;GTP cyclohydrolase I (EC 3.5.4.16), encoded by folE [WP_005640563.1].

erythro-tetrahydrobiopterin biosynthesis I
- GTP + H2O → 7,8-dihydroneopterin 3'-triphosphate + formate + H+ in the system. GTP cyclohydrolase;GTP cyclohydrolase I (EC 3.5.4.16), encoded by folE [WP_005640563.1].

erythro-tetrahydrobiopterin biosynthesis II
- GTP + H2O → 7,8-dihydroneopterin 3'-triphosphate + formate + H+ in the system. GTP cyclohydrolase;GTP cyclohydrolase I (EC 3.5.4.16), encoded by folE [WP_005640563.1].

preQ0 biosynthesis
- GTP + H2O → 7,8-dihydroneopterin 3'-triphosphate + formate + H+ in the system. GTP cyclohydrolase;GTP cyclohydrolase I (EC 3.5.4.16), encoded by folE [WP_005640563.1].
- ammonium + ATP + 7-carboxy-7-deazaguanine → preQ0 + ADP + H+ + phosphate + H2O in the system. 7-cyano-7-deazaguanine synthase (EC 6.3.4.20), encoded by queC [WP_036724579.1].

tetrahydromonapterin biosynthesis
- GTP + H2O → 7,8-dihydroneopterin 3'-triphosphate + formate + H+ in the system. GTP cyclohydrolase;GTP cyclohydrolase I (EC 3.5.4.16), encoded by folE [WP_005640563.1].

threo-tetrahydrobiopterin biosynthesis
- GTP + H2O → 7,8-dihydroneopterin 3'-triphosphate + formate + H+ in the system. GTP cyclohydrolase;GTP cyclohydrolase I (EC 3.5.4.16), encoded by folE [WP_005640563.1].

tRNA-uridine 2-thiolation (yeast mitochondria)
- an oxidized electron carrier + glycine + GTP + (-)CH2H4folate + H2O + a tRNA uridine34 → DIHYDROFOLATE-GLU-N + A(H2) + GDP + 2 H+ + phosphate + 5-carbo-me-ami-me-ur-34-tRNALeu in the system. 5-carboxymethylaminomethyluridineuridine-[tRNA] synthase;5-carboxymethylaminomethyluridine-tRNA synthase, encoded by mnmG [WP_005633812.1].

(3R)-linalool biosynthesis
- dimethylallyl diphosphate + isopentenyl diphosphate → geranyl diphosphate + diphosphate in the system. geranyl pyrophosphate synthase;dimethylallyltransferase;geranylpyrophosphate synthase;geranyl diphosphate synthase;dimethylallyltranstransferase (EC 2.5.1.1), encoded by DY317_RS06345 [WP_005637270.1].

(3S)-linalool biosynthesis
- dimethylallyl diphosphate + isopentenyl diphosphate → geranyl diphosphate + diphosphate in the system. geranyl pyrophosphate synthase;dimethylallyltransferase;geranylpyrophosphate synthase;geranyl diphosphate synthase;dimethylallyltranstransferase (EC 2.5.1.1), encoded by DY317_RS06345 [WP_005637270.1].

all-trans-farnesol biosynthesis
- dimethylallyl diphosphate + isopentenyl diphosphate → geranyl diphosphate + diphosphate in the system. geranyl pyrophosphate synthase;dimethylallyltransferase;geranylpyrophosphate synthase;geranyl diphosphate synthase;dimethylallyltranstransferase (EC 2.5.1.1), encoded by DY317_RS06345 [WP_005637270.1].
- isopentenyl diphosphate + geranyl diphosphate → (2E,6E)-farnesyl diphosphate + diphosphate in the system. farnesyl diphosphate synthase;omega,E,E-farnesyl diphosphate synthase;farnesyl pyrophosphate synthase (EC 2.5.1.10), encoded by DY317_RS06345 [WP_005637270.1].

bisabolene biosynthesis (engineered)
- dimethylallyl diphosphate + isopentenyl diphosphate → geranyl diphosphate + diphosphate in the system. geranyl pyrophosphate synthase;dimethylallyltransferase;geranylpyrophosphate synthase;geranyl diphosphate synthase;dimethylallyltranstransferase (EC 2.5.1.1), encoded by DY317_RS06345 [WP_005637270.1].
- isopentenyl diphosphate + geranyl diphosphate → (2E,6E)-farnesyl diphosphate + diphosphate in the system. farnesyl diphosphate synthase;omega,E,E-farnesyl diphosphate synthase;farnesyl pyrophosphate synthase (EC 2.5.1.10), encoded by DY317_RS06345 [WP_005637270.1].

geranyl diphosphate biosynthesis
- dimethylallyl diphosphate + isopentenyl diphosphate → geranyl diphosphate + diphosphate in the system. geranyl pyrophosphate synthase;dimethylallyltransferase;geranylpyrophosphate synthase;geranyl diphosphate synthase;dimethylallyltranstransferase (EC 2.5.1.1), encoded by DY317_RS06345 [WP_005637270.1].

ipsdienol biosynthesis
- dimethylallyl diphosphate + isopentenyl diphosphate → geranyl diphosphate + diphosphate in the system. geranyl pyrophosphate synthase;dimethylallyltransferase;geranylpyrophosphate synthase;geranyl diphosphate synthase;dimethylallyltranstransferase (EC 2.5.1.1), encoded by DY317_RS06345 [WP_005637270.1].

linalool biosynthesis I
- dimethylallyl diphosphate + isopentenyl diphosphate → geranyl diphosphate + diphosphate in the system. geranyl pyrophosphate synthase;dimethylallyltransferase;geranylpyrophosphate synthase;geranyl diphosphate synthase;dimethylallyltranstransferase (EC 2.5.1.1), encoded by DY317_RS06345 [WP_005637270.1].

mono-trans, poly-cis decaprenyl phosphate biosynthesis
- dimethylallyl diphosphate + isopentenyl diphosphate → geranyl diphosphate + diphosphate in the system. geranyl pyrophosphate synthase;dimethylallyltransferase;geranylpyrophosphate synthase;geranyl diphosphate synthase;dimethylallyltranstransferase (EC 2.5.1.1), encoded by DY317_RS06345 [WP_005637270.1].

trans, trans-farnesyl diphosphate biosynthesis
- dimethylallyl diphosphate + isopentenyl diphosphate → geranyl diphosphate + diphosphate in the system. geranyl pyrophosphate synthase;dimethylallyltransferase;geranylpyrophosphate synthase;geranyl diphosphate synthase;dimethylallyltranstransferase (EC 2.5.1.1), encoded by DY317_RS06345 [WP_005637270.1].
- isopentenyl diphosphate + geranyl diphosphate → (2E,6E)-farnesyl diphosphate + diphosphate in the system. farnesyl diphosphate synthase;omega,E,E-farnesyl diphosphate synthase;farnesyl pyrophosphate synthase (EC 2.5.1.10), encoded by DY317_RS06345 [WP_005637270.1].

viridicatumtoxin biosynthesis
- dimethylallyl diphosphate + isopentenyl diphosphate → geranyl diphosphate + diphosphate in the system. geranyl pyrophosphate synthase;dimethylallyltransferase;geranylpyrophosphate synthase;geranyl diphosphate synthase;dimethylallyltranstransferase (EC 2.5.1.1), encoded by DY317_RS06345 [WP_005637270.1].

purine deoxyribonucleosides salvage
- ATP + dGMP ⇌ ADP + dGDP in the system. dGMP kinase;deoxyguanylate kinase (EC 2.7.4.13, 2.7.4.12), encoded by gmk [WP_005640193.1].
- ATP + dGDP → ADP + dGTP in the system. dGDP kinase (EC 2.7.4.6), encoded by DY317_RS05000 [WP_005641269.1].

methylglyoxal degradation I
- (R)-S-lactoylglutathione + H2O → (R)-lactate + glutathione + H+ in the system. S-lactoylglutathione hydrolase;glyoxalase II (cytoplasmic);hydroxyacylglutathione hydrolase (EC 3.1.2.6), encoded by DY317_RS05390 [WP_005641438.1].

folate polyglutamylation
- L-serine + H4PteGlun ⇌ glycine + (-)CH2H4folate + H2O in the system. serine hydroxymethyltransferase;5,10-methylenetetrahydrofolate:glycine hydroxymethyltransferase (EC 2.1.2.1), encoded by glyA [WP_005638041.1].
- ATP + formate + H4PteGlun ⇌ ADP + FORMYL-THF-GLU-N + phosphate in the system. formate--tetrahydrofolate ligase;formate:tetrahydrofolate ligase;formyltetrahydrofolate synthetase;formate:tetrahydropteroylpolyglutamate ligase;formate-tetrahydrofolate ligase (EC 6.3.4.3), encoded by DY317_RS01730 [WP_005639403.1].

glycine betaine degradation I
- L-serine + H4PteGlun ⇌ glycine + (-)CH2H4folate + H2O in the system. serine hydroxymethyltransferase;5,10-methylenetetrahydrofolate:glycine hydroxymethyltransferase (EC 2.1.2.1), encoded by glyA [WP_005638041.1].
- 2-iminopropanoate + H2O → ammonium + pyruvate in the system. 2-iminopropanoate deaminase (EC 3.5.99.10), encoded by DY317_RS00140 [WP_005638101.1].

glycine betaine degradation II (mammalian)
- L-serine + H4PteGlun ⇌ glycine + (-)CH2H4folate + H2O in the system. serine hydroxymethyltransferase;5,10-methylenetetrahydrofolate:glycine hydroxymethyltransferase (EC 2.1.2.1), encoded by glyA [WP_005638041.1].

glycine biosynthesis I
- L-serine + H4PteGlun ⇌ glycine + (-)CH2H4folate + H2O in the system. serine hydroxymethyltransferase;5,10-methylenetetrahydrofolate:glycine hydroxymethyltransferase (EC 2.1.2.1), encoded by glyA [WP_005638041.1].

photorespiration
- L-serine + H4PteGlun ⇌ glycine + (-)CH2H4folate + H2O in the system. serine hydroxymethyltransferase;5,10-methylenetetrahydrofolate:glycine hydroxymethyltransferase (EC 2.1.2.1), encoded by glyA [WP_005638041.1].
- glycine + NAD+ + H4PteGlun ⇌ ammonium + CO2 + (-)CH2H4folate + NADH in the system. gcv system;glycine decarboxylase;glycine cleavage complex, encoded by gcvT [WP_005640029.1] or gcvP [WP_005641440.1].

L-arabinose degradation IV
- glycolate + NAD+ ⇌ glyoxylate + NADH + H+ in the system. glyoxylate reductase;glycolate dehydrogenase (EC 1.1.1.26), encoded by DY317_RS09895 [WP_005633719.1].

muropeptide degradation
- L-alanyl-L-glutamate + H2O → L-glutamate + L-alanine in the system. alanylglutamate dipeptidase (EC 3.4.13.18), encoded by DY317_RS11455 [WP_005634435.1] or DY317_RS14945 [WP_005635944.1].
- L-alanyl-gamma-D-glutamyl-meso-2,6-diaminopimeloyl-D-alanine + H2O → D-alanine + L-alanyl-gamma-D-glutamyl-meso-diaminopimelate in the system. peptidoglycan LD-carboxypeptidase;muramoyltetrapeptide carboxypeptidase;L,D-carboxypeptidase (EC 3.4.17.13), encoded by DY317_RS04530 [WP_005641070.1].

D-arabinose degradation I
- glycolaldehyde + NAD+ + H2O → glycolate + NADH + 2 H+ in the system. glycolaldehyde dehydrogenase (EC 1.2.1.21), encoded by aldA [WP_005641934.1].

ethylene glycol degradation
- glycolaldehyde + NAD+ + H2O → glycolate + NADH + 2 H+ in the system. glycolaldehyde dehydrogenase (EC 1.2.1.21), encoded by aldA [WP_005641934.1].

glycerol degradation I
- ATP + glycerol ⇌ ADP + sn-glycerol 3-phosphate + H+ in the system. glycerol kinase (EC 2.7.1.30), encoded by glpK [WP_005635115.1].

CDP-diacylglycerol biosynthesis I
- glycerone phosphate + NADH-P-OR-NOP + H+ → sn-glycerol 3-phosphate + NAD(P)+ in the system. glycerol-3-phosphate dehydrogenase (EC 1.1.1.94), encoded by DY317_RS03535 [WP_005640184.1].
- CTP + 1-acyl-2-hexadecenoyl-sn-glycero-3-phosphate + H+ → CDP-DAG + diphosphate in the system. phosphatidate cytidylyltransferase;CTP:phosphatidate cytidyltransferase;CDP-diacylglycerol synthase (EC 2.7.7.41), encoded by DY317_RS04225 [WP_005640940.1].

glucosylglycerol biosynthesis
- glycerone phosphate + NADH-P-OR-NOP + H+ → sn-glycerol 3-phosphate + NAD(P)+ in the system. glycerol-3-phosphate dehydrogenase (EC 1.1.1.94), encoded by DY317_RS03535 [WP_005640184.1].
- alpha-D-glucopyranose 1-phosphate ⇌ D-glucose-6-phosphate in the system. phosphoglucomutase;alpha-phosphoglucomutase (EC 5.4.2.2), encoded by DY317_RS14925 [WP_005635940.1].

L-glutamate biosynthesis III
- L-glutamate + NADP+ + H2O ⇌ 2-oxoglutarate + ammonium + NADPH + H+ in the system. glutamate dehydrogenase 1 (NADP-dependent);glutamate dehydrogenase 2 (NADP-dependent);glutamate dehydrogenase (NADP-dependent);L-glutamate:NADP+ oxidoreductase (deaminating) (EC 1.4.1.4), encoded by gltA [WP_005637367.1] or gdhA [WP_005640696.1] or DY317_RS14355 [WP_005640725.1].

nitrate reduction V (assimilatory)
- L-glutamate + NADP+ + H2O ⇌ 2-oxoglutarate + ammonium + NADPH + H+ in the system. glutamate dehydrogenase 1 (NADP-dependent);glutamate dehydrogenase 2 (NADP-dependent);glutamate dehydrogenase (NADP-dependent);L-glutamate:NADP+ oxidoreductase (deaminating) (EC 1.4.1.4), encoded by gltA [WP_005637367.1] or gdhA [WP_005640696.1] or DY317_RS14355 [WP_005640725.1].

nitrate reduction VI (assimilatory)
- L-glutamate + NADP+ + H2O ⇌ 2-oxoglutarate + ammonium + NADPH + H+ in the system. glutamate dehydrogenase 1 (NADP-dependent);glutamate dehydrogenase 2 (NADP-dependent);glutamate dehydrogenase (NADP-dependent);L-glutamate:NADP+ oxidoreductase (deaminating) (EC 1.4.1.4), encoded by gltA [WP_005637367.1] or gdhA [WP_005640696.1] or DY317_RS14355 [WP_005640725.1].

GABA shunt
- L-glutamate + H+ → 4-aminobutanoate + CO2 in the system. glutamate decarboxylase B;glutamate decarboxylase A (EC 4.1.1.15), encoded by gad [WP_005633862.1].

L-glutamate degradation IV
- L-glutamate + H+ → 4-aminobutanoate + CO2 in the system. glutamate decarboxylase B;glutamate decarboxylase A (EC 4.1.1.15), encoded by gad [WP_005633862.1].

L-glutamate degradation IX (via 4-aminobutanoate)
- L-glutamate + H+ → 4-aminobutanoate + CO2 in the system. glutamate decarboxylase B;glutamate decarboxylase A (EC 4.1.1.15), encoded by gad [WP_005633862.1].

L-glutamine degradation I
- L-glutamine + H2O → ammonium + L-glutamate in the system. glutaminase;glutaminase B (EC 3.5.1.38, 3.5.1.2), encoded by asnB [WP_005648812.1] or glsA [WP_005649750.1].

L-glutamate biosynthesis IV
- 2-oxoglutarate + L-glutamine + NADH + H+ → 2 L-glutamate + NAD+ in the system. glutamate synthase (NADH-dependent) (EC 1.4.1.14), encoded by gltB [WP_005638616.1] or DY317_RS17380 [WP_005638618.1].

ammonia assimilation cycle I
- 2-oxoglutarate + L-glutamine + NADH + H+ → 2 L-glutamate + NAD+ in the system. glutamate synthase (NADH-dependent) (EC 1.4.1.14), encoded by gltB [WP_005638616.1] or DY317_RS17380 [WP_005638618.1].

4,4'-disulfanediyldibutanoate degradation
- 4,4'-disulfanediyldibutanoate + NADH + H+ → 2 4-sulfanylbutanoate + NAD+ in the system. 4,4'-dithiodibutanoate disulfide reductase (EC 1.8.1.20), encoded by DY317_RS04790 [WP_005641172.1]. PMID 19959574.

beta-D-glucuronide and D-glucuronate degradation
- aldehydo-D-glucuronate ⇌ (2S,3S,4S)-2,3,4,6-tetrahydroxy-5-oxohexanoate in the system. D-glucuronate isomerase (EC 5.3.1.12), encoded by uxaC [WP_005633418.1].

N-acetylglucosamine degradation I
- alpha-D-glucosamine 6-phosphate + H2O ⇌ ammonium + beta-D-fructofuranose 6-phosphate in the system. glucosamine 6-phosphate isomerase;glucosamine-6-phosphate deaminase (EC 3.5.99.6), encoded by nagB [WP_005637491.1] or DY317_RS04895 [WP_005641227.1].
- N-Acetyl-D-glucosamine 6-phosphate + H2O → acetate + D-Glucosamine phosphate in the system. N-acetylglucosamine-6-phosphate deacetylase (EC 3.5.1.25), encoded by nagA [WP_005641229.1] or nagA [WP_005641231.1].

chitin degradation I (archaea)
- alpha-D-glucosamine 6-phosphate + H2O ⇌ ammonium + beta-D-fructofuranose 6-phosphate in the system. glucosamine 6-phosphate isomerase;glucosamine-6-phosphate deaminase (EC 3.5.99.6), encoded by nagB [WP_005637491.1] or DY317_RS04895 [WP_005641227.1].

phytate degradation I
- 1D-myo-inositol 1-monophosphate + H2O → myo-inositol + phosphate in the system. inositol-1-phosphate monophosphatase;myo-inositol 1-phosphate monophosphatase;inositol-1(or 4)-monophosphatase;myo-inositol-1-phosphate monophosphatase;inositol-phosphate phosphatase (EC 3.1.3.25), encoded by DY317_RS07780 [WP_005633122.1].
- 1D-myo-inositol 2-monophosphate + H2O → myo-inositol + phosphate in the system. myo-inositol-monophosphate phosphohydrolase;inositol monophosphatase (EC 3.1.3.25), encoded by DY317_RS07780 [WP_005633122.1].

GDP-glucose biosynthesis
- ATP + D-Glucose → ADP + D-glucose-6-phosphate + H+ in the system. glucokinase;alpha-D-glucopyranose 6-kinase;ATP:D-glucose 6-phosphotransferase;hexokinase (EC 2.7.1.1, 2.7.1.2), encoded by DY317_RS09945 [WP_005633698.1].
- alpha-D-glucopyranose 1-phosphate ⇌ D-glucose-6-phosphate in the system. phosphoglucomutase;alpha-phosphoglucomutase (EC 5.4.2.2), encoded by DY317_RS14925 [WP_005635940.1].

UDP-N-acetyl-D-glucosamine biosynthesis II
- ATP + D-Glucose → ADP + D-glucose-6-phosphate + H+ in the system. glucokinase;alpha-D-glucopyranose 6-kinase;ATP:D-glucose 6-phosphotransferase;hexokinase (EC 2.7.1.1, 2.7.1.2), encoded by DY317_RS09945 [WP_005633698.1].
- D-glucose-6-phosphate ⇌ beta-D-fructofuranose 6-phosphate in the system. phosphohexose isomerase;phosphoglucose isomerase;glucose-6-phosphate isomerase;Glucose-6-phosphate isomerase;glucose 6-phosphate isomerase (EC 5.3.1.9), encoded by DY317_RS03540 [WP_005640182.1].

glucose and glucose-1-phosphate degradation
- ATP + D-Glucose → ADP + D-glucose-6-phosphate + H+ in the system. glucokinase;alpha-D-glucopyranose 6-kinase;ATP:D-glucose 6-phosphotransferase;hexokinase (EC 2.7.1.1, 2.7.1.2), encoded by DY317_RS09945 [WP_005633698.1].
- alpha-D-glucopyranose 1-phosphate ⇌ D-glucose-6-phosphate in the system. phosphoglucomutase;alpha-phosphoglucomutase (EC 5.4.2.2), encoded by DY317_RS14925 [WP_005635940.1].

glycogen degradation I
- ATP + D-Glucose → ADP + D-glucose-6-phosphate + H+ in the system. glucokinase;alpha-D-glucopyranose 6-kinase;ATP:D-glucose 6-phosphotransferase;hexokinase (EC 2.7.1.1, 2.7.1.2), encoded by DY317_RS09945 [WP_005633698.1].
- alpha-D-glucopyranose 1-phosphate ⇌ D-glucose-6-phosphate in the system. phosphoglucomutase;alpha-phosphoglucomutase (EC 5.4.2.2), encoded by DY317_RS14925 [WP_005635940.1].

sucrose degradation III (sucrose invertase)
- ATP + D-Glucose → ADP + D-glucose-6-phosphate + H+ in the system. glucokinase;alpha-D-glucopyranose 6-kinase;ATP:D-glucose 6-phosphotransferase;hexokinase (EC 2.7.1.1, 2.7.1.2), encoded by DY317_RS09945 [WP_005633698.1].
- D-glucose-6-phosphate ⇌ beta-D-fructofuranose 6-phosphate in the system. phosphohexose isomerase;phosphoglucose isomerase;glucose-6-phosphate isomerase;Glucose-6-phosphate isomerase;glucose 6-phosphate isomerase (EC 5.3.1.9), encoded by DY317_RS03540 [WP_005640182.1].

trehalose degradation I (low osmolarity)
- ATP + D-Glucose → ADP + D-glucose-6-phosphate + H+ in the system. glucokinase;alpha-D-glucopyranose 6-kinase;ATP:D-glucose 6-phosphotransferase;hexokinase (EC 2.7.1.1, 2.7.1.2), encoded by DY317_RS09945 [WP_005633698.1].

trehalose degradation II (cytosolic)
- ATP + D-Glucose → ADP + D-glucose-6-phosphate + H+ in the system. glucokinase;alpha-D-glucopyranose 6-kinase;ATP:D-glucose 6-phosphotransferase;hexokinase (EC 2.7.1.1, 2.7.1.2), encoded by DY317_RS09945 [WP_005633698.1].

trehalose degradation IV
- ATP + D-Glucose → ADP + D-glucose-6-phosphate + H+ in the system. glucokinase;alpha-D-glucopyranose 6-kinase;ATP:D-glucose 6-phosphotransferase;hexokinase (EC 2.7.1.1, 2.7.1.2), encoded by DY317_RS09945 [WP_005633698.1].

trehalose degradation V
- ATP + D-Glucose → ADP + D-glucose-6-phosphate + H+ in the system. glucokinase;alpha-D-glucopyranose 6-kinase;ATP:D-glucose 6-phosphotransferase;hexokinase (EC 2.7.1.1, 2.7.1.2), encoded by DY317_RS09945 [WP_005633698.1].
- alpha-D-glucopyranose 1-phosphate ⇌ D-glucose-6-phosphate in the system. phosphoglucomutase;alpha-phosphoglucomutase (EC 5.4.2.2), encoded by DY317_RS14925 [WP_005635940.1].

NAD/NADP-NADH/NADPH cytosolic interconversion (yeast)
- D-glucose-6-phosphate + NADP+ → 6-phospho D-glucono-1,5-lactone + NADPH + H+ in the system. glucose-6-phosphate dehydrogenase;glucose-6-phosphate 1-dehydrogenase;NADP+-dependent glucose-6-phosphate dehydrogenase (EC 1.1.1.49), encoded by zwf [WP_005638992.1].
- ATP + NAD+ → ADP + NADP+ + H+ in the system. NAD kinase;NAD(+) kinase (EC 2.7.1.23), encoded by DY317_RS03715 [WP_005640113.1].

formaldehyde oxidation I
- D-glucose-6-phosphate + NADP+ → 6-phospho D-glucono-1,5-lactone + NADPH + H+ in the system. glucose-6-phosphate dehydrogenase;glucose-6-phosphate 1-dehydrogenase;NADP+-dependent glucose-6-phosphate dehydrogenase (EC 1.1.1.49), encoded by zwf [WP_005638992.1].
- D-glucose-6-phosphate ⇌ beta-D-fructofuranose 6-phosphate in the system. phosphohexose isomerase;phosphoglucose isomerase;glucose-6-phosphate isomerase;Glucose-6-phosphate isomerase;glucose 6-phosphate isomerase (EC 5.3.1.9), encoded by DY317_RS03540 [WP_005640182.1].

pentose phosphate pathway (oxidative branch) I
- D-glucose-6-phosphate + NADP+ → 6-phospho D-glucono-1,5-lactone + NADPH + H+ in the system. glucose-6-phosphate dehydrogenase;glucose-6-phosphate 1-dehydrogenase;NADP+-dependent glucose-6-phosphate dehydrogenase (EC 1.1.1.49), encoded by zwf [WP_005638992.1].
- D-gluconate 6-phosphate + NADP+ → CO2 + NADPH + D-ribulose 5-phosphate in the system. 6-phosphogluconate dehydrogenase, decarboxylating;6-phosphogluconate dehydrogenase (decarboxylating) (EC 1.1.1.44), encoded by gnd [WP_005638990.1].

superpathway of glycolysis and the Entner-Doudoroff pathway
- D-glucose-6-phosphate + NADP+ → 6-phospho D-glucono-1,5-lactone + NADPH + H+ in the system. glucose-6-phosphate dehydrogenase;glucose-6-phosphate 1-dehydrogenase;NADP+-dependent glucose-6-phosphate dehydrogenase (EC 1.1.1.49), encoded by zwf [WP_005638992.1].

Escherichia coli serotype O86 O-antigen biosynthesis
- di-trans,octa-cis-undecaprenyl phosphate + UDP-N-acetyl-alpha-D-glucosamine → N-acetyl-alpha-D-glucosaminyldiphospho-ditrans,octacis-undecaprenol + UMP in the system. undecaprenyl-phosphate N-acetylglucosaminyl 1-phosphate transferase;UDP-N-acetylglucosaminemdashundecaprenyl-phosphate N-acetylglucosaminephosphotransferase (EC 2.7.8.33), encoded by DY317_RS01590 [WP_005639476.1] or DY317_RS04425 [WP_005641028.1].
- GDP-beta-L-fucose + beta-D-galactosyl-(1rarr3)-N-acetyl-alpha-D-galactosaminyl-(1rarr3)-N-acetyl-alpha-D-galactosaminyldiphospho-ditrans,octacis-undecaprenol → alpha-L-fucosyl-(1rarr2)-beta-D-galactosyl-(1rarr3)-N-acetyl-alpha-D-galactosaminyl-(1rarr3)-N-acetyl-alpha-D-galactosaminyldiphospho-ditrans,octacis-undecaprenol + GDP + H+ in the system. GDP-Fuc:beta-D-Gal-1,3-alpha-D-GalNAc-R alpha-1,2-fucosyltransferase;type 3 precursor disaccharide alpha-(1,2)-fucosyltransferase (EC 2.4.1.308), encoded by DY317_RS08560 [WP_005635503.1].

Escherichia coli serotype O9a O-antigen biosynthesis
- di-trans,octa-cis-undecaprenyl phosphate + UDP-N-acetyl-alpha-D-glucosamine → N-acetyl-alpha-D-glucosaminyldiphospho-ditrans,octacis-undecaprenol + UMP in the system. undecaprenyl-phosphate N-acetylglucosaminyl 1-phosphate transferase;UDP-N-acetylglucosaminemdashundecaprenyl-phosphate N-acetylglucosaminephosphotransferase (EC 2.7.8.33), encoded by DY317_RS01590 [WP_005639476.1] or DY317_RS04425 [WP_005641028.1].

beta-D-galactosaminyl-(1rarr3)-N-acetyl-alpha-D-galactosamine biosynthesis
- di-trans,octa-cis-undecaprenyl phosphate + UDP-N-acetyl-alpha-D-glucosamine → N-acetyl-alpha-D-glucosaminyldiphospho-ditrans,octacis-undecaprenol + UMP in the system. undecaprenyl-phosphate N-acetylglucosaminyl 1-phosphate transferase;UDP-N-acetylglucosaminemdashundecaprenyl-phosphate N-acetylglucosaminephosphotransferase (EC 2.7.8.33), encoded by DY317_RS01590 [WP_005639476.1] or DY317_RS04425 [WP_005641028.1].

enterobacterial common antigen biosynthesis
- di-trans,octa-cis-undecaprenyl phosphate + UDP-N-acetyl-alpha-D-glucosamine → N-acetyl-alpha-D-glucosaminyldiphospho-ditrans,octacis-undecaprenol + UMP in the system. undecaprenyl-phosphate N-acetylglucosaminyl 1-phosphate transferase;UDP-N-acetylglucosaminemdashundecaprenyl-phosphate N-acetylglucosaminephosphotransferase (EC 2.7.8.33), encoded by DY317_RS01590 [WP_005639476.1] or DY317_RS04425 [WP_005641028.1].
- N-acetyl-alpha-D-glucosaminyldiphospho-ditrans,octacis-undecaprenol + UDP-N-acetyl-alpha-D-mannosaminuronate → N-acetyl-beta-D-mannosaminuronyl-(1rarr4)-N-acetyl-alpha-D-glucosaminyl-diphospho-ditrans,octacis-undecaprenol + H+ + UDP in the system. UDP-N-acetyl-D-mannosaminuronic acid transferase (EC 2.4.1.180), encoded by DY317_RS13675 [WP_005636883.1] or DY317_RS04465 [WP_005641038.1].

poly(3-O-beta-D-glucopyranosyl-N-acetylgalactosamine 1-phosphate) wall teichoic acid biosynthesis
- di-trans,octa-cis-undecaprenyl phosphate + UDP-N-acetyl-alpha-D-glucosamine → N-acetyl-alpha-D-glucosaminyldiphospho-ditrans,octacis-undecaprenol + UMP in the system. undecaprenyl-phosphate N-acetylglucosaminyl 1-phosphate transferase;UDP-N-acetylglucosaminemdashundecaprenyl-phosphate N-acetylglucosaminephosphotransferase (EC 2.7.8.33), encoded by DY317_RS01590 [WP_005639476.1] or DY317_RS04425 [WP_005641028.1].
- UDP-N-acetyl-alpha-D-glucosamine ⇌ UDP-N-acetyl-alpha-D-mannosamine in the system. UDP-N-acetylglucosamine 2-epimerase;UDP-N-acetyl glucosamine 2-epimerase (EC 5.1.3.14), encoded by wecB [WP_005634529.1] or wecB [WP_005635495.1] or wecB [WP_005636575.1] or wecB [WP_005639490.1] or wecB [WP_005641040.1] or wecB [WP_039849930.1].

poly(glycerol phosphate) wall teichoic acid biosynthesis
- di-trans,octa-cis-undecaprenyl phosphate + UDP-N-acetyl-alpha-D-glucosamine → N-acetyl-alpha-D-glucosaminyldiphospho-ditrans,octacis-undecaprenol + UMP in the system. undecaprenyl-phosphate N-acetylglucosaminyl 1-phosphate transferase;UDP-N-acetylglucosaminemdashundecaprenyl-phosphate N-acetylglucosaminephosphotransferase (EC 2.7.8.33), encoded by DY317_RS01590 [WP_005639476.1] or DY317_RS04425 [WP_005641028.1].
- UDP-N-acetyl-alpha-D-glucosamine ⇌ UDP-N-acetyl-alpha-D-mannosamine in the system. UDP-N-acetylglucosamine 2-epimerase;UDP-N-acetyl glucosamine 2-epimerase (EC 5.1.3.14), encoded by wecB [WP_005634529.1] or wecB [WP_005635495.1] or wecB [WP_005636575.1] or wecB [WP_005639490.1] or wecB [WP_005641040.1] or wecB [WP_039849930.1].

2-O-alpha-mannosyl-D-glycerate degradation
- ATP + (R)-glycerate → 2-phospho-D-glycerate + ADP + H+ in the system. glycerate 2-kinase (EC 2.7.1.165), encoded by DY317_RS02700 [WP_005638989.1].

D-galactarate degradation I
- ATP + (R)-glycerate → 2-phospho-D-glycerate + ADP + H+ in the system. glycerate 2-kinase (EC 2.7.1.165), encoded by DY317_RS02700 [WP_005638989.1].

D-glucarate degradation I
- ATP + (R)-glycerate → 2-phospho-D-glycerate + ADP + H+ in the system. glycerate 2-kinase (EC 2.7.1.165), encoded by DY317_RS02700 [WP_005638989.1].

glycolate and glyoxylate degradation I
- ATP + (R)-glycerate → 2-phospho-D-glycerate + ADP + H+ in the system. glycerate 2-kinase (EC 2.7.1.165), encoded by DY317_RS02700 [WP_005638989.1].

GDP-6-deoxy-D-talose biosynthesis
- GDP-alpha-D-mannose → GDP-4-dehydro-alpha-D-rhamnose + H2O in the system. GDP-D-mannose 4,6-dehydratase;GDP-mannose 4,6-dehydratase;GDP-alpha-D-mannose 4,6-dehydratase;GDP-D-mannose dehydratase (EC 4.2.1.47), encoded by gmd [WP_005635384.1] or gmd [WP_005639523.1].

GDP-D-perosamine biosynthesis
- GDP-alpha-D-mannose → GDP-4-dehydro-alpha-D-rhamnose + H2O in the system. GDP-D-mannose 4,6-dehydratase;GDP-mannose 4,6-dehydratase;GDP-alpha-D-mannose 4,6-dehydratase;GDP-D-mannose dehydratase (EC 4.2.1.47), encoded by gmd [WP_005635384.1] or gmd [WP_005639523.1].